Inositol phosphate metabolism in Escherichia coli PA34
Subsystem of AGORA2 Escherichia coli PA34, a genome-scale metabolic model of Escherichia coli PA34, version 2.01. It holds 3 reactions and 1 gene.

reaction | equation | compartment | EC | gene rule | PMID
Myo-Inositol 1-Phosphatase | H2O + 1D-myo-inositol 1-phosphate(2-) -> myo-inositol + phosphate | cytosol | 3.1.3.25 | BD44_RS09030 | -
Myo-Inositol 3-Phosphatase | H2O + 1D-myo-inositol 3-phosphate(2-) -> myo-inositol + phosphate | cytosol | 3.1.3.25 | BD44_RS09030 | -
Myo-Inositol 4-Phosphatase | H2O + 1D-myo-inositol 4-phosphate(2-) -> myo-inositol + phosphate | cytosol | 3.1.3.25 | BD44_RS09030 | -